Alternate carbon metabolism in Saccharomyces cerevisiae S288C
Subsystem of Model Exported from COBRA Toolbox (hongzhonglu/yeast_GEM_multi_omics_analysis), a genome-scale metabolic model of Saccharomyces cerevisiae S288C. It holds 9 reactions and 6 genes.

1. D-arabinose 1-dehydrogenase (NAD) (r_0320)
   D-arabinose + NAD → D-arabinono-1,4-lactone + H+ + NADH  (cytoplasm)
   Genes: ARA2 [YMR041C]

2. S-formylglutathione hydralase (r_0987)
   H2O + S-formylglutathione → formate + glutathione + H+  (cytoplasm)
   Genes: YJL068C
   Note: rxnDirection curated (PR #227)

3. 2-Deoxy-D-glucose 6-phosphate phosphohydrolase (r_4191)
   H2O + 2-deoxy-D-glucose 6-phosphate ⇌ phosphate + 2-deoxy-D-glucose  (cytoplasm)
   Genes: DOG2 [YHR043C] or DOG1 [YHR044C]
   Note: added after new annotation (PR #142)

4. 4-nitrophenyl phosphate phosphohydrolase (r_4220)
   H2O + 4-nitrophenyl phosphate ⇌ H+ + phosphate + 4-nitrophenol  (cytoplasm)
   Genes: PHO13 [YDL236W]
   Note: added after new annotation (PR #142)

5. beta-glucosidase (methyl-alpha-D-glucoside) (r_4390)
   H2O + methyl alpha-D-glucopyranoside ⇌ D-glucose + methanol  (cytoplasm)

6. arabinose reductase (D-arabinose) (r_4491)
   D-arabinose + H+ + NADPH → NADP(+) + D-arabinitol  (cytoplasm)
   Note: added after the Biolog update (PR #149); D-arabinose_C Source

7. D-arabinose 1-dehydrogenase (NADP) (r_0321)
   D-arabinose + NADP(+) → D-arabinono-1,4-lactone + H+ + NADPH  (cytoplasm)
   Genes: ARA1 [YBR149W]

8. Carboxylic ester hydrolases (r_4569)
   acetate + H+ + Hydroquinone → H2O + 4-hydroxyphenyl acetate  (cytoplasm)
   Note: metabolites observed in metabolomics data (PR #156)

9. 3-oxopropanoate carboxy-lyase (r_4575)
   H+ + 3-oxopropanoate → acetaldehyde + CO2  (cytoplasm)
   Note: metabolites observed in metabolomics data (PR #156)